# Pyruvate metabolism - Pseudomonas fluorescens Pf0-1
KEGG pathway pfo00620
Organism: Pseudomonas fluorescens Pf0-1 (Prokaryotes > Bacteria > other Gammaproteobacteria > Pseudomonas)
Derived from the reference map by orthology, which does not show that the pathway is active here.
Class: Metabolism > Carbohydrate metabolism

[Pyruvate oxidation, pyruvate => acetyl-CoA (module M00307, complete in this genome)]
1. Pyruvate + Thiamin diphosphate => 2-(alpha-Hydroxyethyl)thiamine diphosphate. Pyruvate + Thiamin diphosphate <=> 2-(alpha-Hydroxyethyl)thiamine diphosphate + CO2 (R00014, EC 1.2.4.1). Catalysed by pyruvate dehydrogenase E1 component: Pfl01_0463.
2. 2-(alpha-Hydroxyethyl)thiamine diphosphate + Enzyme N6-(lipoyl)lysine <=> [Dihydrolipoyllysine-residue acetyltransferase] S-acetyldihydrolipoyllysine + Thiamin diphosphate (R03270, EC 1.2.4.1). Catalysed by pyruvate dehydrogenase E1 component: Pfl01_0463.
3. [Dihydrolipoyllysine-residue acetyltransferase] S-acetyldihydrolipoyllysine <=> Acetyl-CoA + Enzyme N6-(dihydrolipoyl)lysine. Acetyl-CoA + Enzyme N6-(dihydrolipoyl)lysine <=> CoA + [Dihydrolipoyllysine-residue acetyltransferase] S-acetyldihydrolipoyllysine (R02569, EC 2.3.1.12). Catalysed by pyruvate dehydrogenase E2 component (dihydrolipoyllysine-residue acetyltransferase): Pfl01_0462.
- Alternative to steps 1-3: Pyruvate => Acetyl-CoA. Pyruvate + CoA + NAD+ <=> Acetyl-CoA + CO2 + NADH + H+ (R00209, EC 1.2.1.104). Catalysed by pyruvate dehydrogenase E1 component: Pfl01_0463; dihydrolipoyl dehydrogenase: lpdA (Pfl01_5671), Pfl01_3466, Pfl01_1616; pyruvate dehydrogenase E2 component (dihydrolipoyllysine-residue acetyltransferase): Pfl01_0462.
4. Enzyme N6-(dihydrolipoyl)lysine <=> Enzyme N6-(lipoyl)lysine. Enzyme N6-(dihydrolipoyl)lysine + NAD+ <=> Enzyme N6-(lipoyl)lysine + NADH + H+ (R07618, EC 1.8.1.4). Catalysed by dihydrolipoyl dehydrogenase: lpdA, Pfl01_3466, Pfl01_1616.

[C4-dicarboxylic acid cycle, NADP - malic enzyme type (module M00172, partly present)]
1. Phosphoenolpyruvate => Oxaloacetate. Orthophosphate + Oxaloacetate <=> H2O + Phosphoenolpyruvate + CO2 (R00345, EC 4.1.1.31). Catalysed by phosphoenolpyruvate carboxylase: Pfl01_1069.
2. Oxaloacetate <=> (S)-Malate. Reaction R00343. No gene is listed for this step.
3. (S)-Malate <=> Pyruvate + CO2. (S)-Malate + NADP+ <=> Pyruvate + CO2 + NADPH + H+ (R00216, EC 1.1.1.40). Catalysed by malate dehydrogenase (oxaloacetate-decarboxylating)(NADP+): Pfl01_0403.
4. Pyruvate <=> Phosphoenolpyruvate. Reaction R00206. No gene is listed for this step.

[Further reactions]
- Acetyl-CoA <=> Acetyl phosphate. Acetyl-CoA + Orthophosphate <=> CoA + Acetyl phosphate (R00230, EC 2.3.1.8). Catalysed by phosphate acetyltransferase: Pfl01_0880.
- Pyruvate <=> Phosphoenolpyruvate. ATP + Pyruvate + H2O <=> AMP + Phosphoenolpyruvate + Orthophosphate (R00199, EC 2.7.9.2). Catalysed by pyruvate, water dikinase: Pfl01_1770.
- Phosphoenolpyruvate => Pyruvate. ATP + Pyruvate <=> ADP + Phosphoenolpyruvate (R00200, EC 2.7.1.40). Catalysed by pyruvate kinase: pykA (Pfl01_4448), Pfl01_1594.
- Acetate <=> Acetyl adenylate. ATP + Acetate <=> Diphosphate + Acetyl adenylate (R00316, EC 6.2.1.1). Catalysed by acetyl-CoA synthetase: acs (Pfl01_4814), Pfl01_2870, acs (Pfl01_4293).
- Acetyl adenylate <=> Acetyl-CoA. Acetyl adenylate + CoA <=> AMP + Acetyl-CoA (R00236, EC 6.2.1.1). Catalysed by acetyl-CoA synthetase: acs, Pfl01_2870.
- Acetyl-CoA => Acetoacetyl-CoA. 2 Acetyl-CoA <=> CoA + Acetoacetyl-CoA (R00238, EC 2.3.1.9). Catalysed by acetyl-CoA C-acetyltransferase: Pfl01_2868, Pfl01_2074, Pfl01_1739, Pfl01_0656.
- Acetyl-CoA => (S)-Malate. (S)-Malate + CoA <=> Acetyl-CoA + H2O + Glyoxylate (R00472, EC 2.3.3.9). Catalysed by malate synthase: glcB (Pfl01_5183).
- Pyruvate => Oxaloacetate. ATP + Pyruvate + HCO3- <=> ADP + Orthophosphate + Oxaloacetate (R00344, EC 6.4.1.1). Catalysed by pyruvate carboxylase subunit A: pycA (Pfl01_5640); pyruvate carboxylase subunit B: oadA (Pfl01_5639).
- Oxaloacetate => Pyruvate. Oxaloacetate <=> Pyruvate + CO2 (R00217, EC 4.1.1.112). Catalysed by oxaloacetate decarboxylase: Pfl01_2052, Pfl01_2772.
- Pyruvate => Acetate. Pyruvate + Ubiquinone + H2O <=> Acetate + Ubiquinol + CO2 (R03145, EC 1.2.5.1). Catalysed by pyruvate dehydrogenase (quinone): Pfl01_2732.
- Acetate <=> Acetyl-CoA. Succinyl-CoA + Acetate <=> Acetyl-CoA + Succinate (R10343, EC 2.8.3.18). Catalysed by succinyl-CoA:acetate CoA-transferase: Pfl01_0111.
- Acetyl-CoA => Malonyl-CoA. ATP + Acetyl-CoA + HCO3- <=> ADP + Orthophosphate + Malonyl-CoA (R00742, EC 6.4.1.2). Catalysed by acetyl-CoA carboxylase, biotin carboxylase subunit: Pfl01_0618; acetyl-CoA carboxylase carboxyl transferase subunit alpha: Pfl01_1117; acetyl-CoA carboxylase carboxyl transferase subunit beta: Pfl01_1898; acetyl-CoA carboxylase biotin carboxyl carrier protein: Pfl01_0619.
- Acetyl-CoA => alpha-Isopropylmalate. alpha-Isopropylmalate + CoA <=> Acetyl-CoA + 3-Methyl-2-oxobutanoic acid + H2O (R01213, EC 2.3.3.13). Catalysed by 2-isopropylmalate synthase: leuA2 (Pfl01_4594).
- (R)-Lactate => Pyruvate. (R)-Lactate + Acceptor <=> Pyruvate + Reduced acceptor (R00297, EC 1.1.99.6). Catalysed by D-lactate dehydrogenase: Pfl01_0749.
- (R)-Lactate <=> Pyruvate. (R)-Lactate + NAD+ <=> Pyruvate + NADH + H+ (R00704, EC 1.1.1.28). Catalysed by D-lactate dehydrogenase: ldhA (Pfl01_4223).
- Oxaloacetate <=> Phosphoenolpyruvate. ATP + Oxaloacetate <=> ADP + Phosphoenolpyruvate + CO2 (R00341, EC 4.1.1.49). Catalysed by phosphoenolpyruvate carboxykinase (ATP): Pfl01_0268.
- Phosphoenolpyruvate => Pyruvate. Nucleoside triphosphate + Pyruvate <=> NDP + Phosphoenolpyruvate (R02320, EC 2.7.1.40). Catalysed by pyruvate kinase: pykA, Pfl01_1594.
- (S)-Malate <=> Fumarate. (S)-Malate <=> Fumarate + H2O (R01082, EC 4.2.1.2). Catalysed by fumarate hydratase, class I: Pfl01_4452; fumarate hydratase, class II: fumC1 (Pfl01_0849), fumC (Pfl01_4093).
- (S)-Malate <=> Oxaloacetate. (S)-Malate + FAD <=> Oxaloacetate + FADH2 (R01257, EC 1.1.5.4). Catalysed by malate dehydrogenase (quinone): Pfl01_4724, Pfl01_2102.
- Ethanol <=> Acetaldehyde. Ethanol + NADP+ <=> Acetaldehyde + NADPH + H+ (R00746, EC 1.1.1.2). Catalysed by alcohol/geraniol dehydrogenase (NADP+): Pfl01_2347; alcohol dehydrogenase (NADP+): Pfl01_4120.
- Acetaldehyde <=> Acetate. Acetaldehyde + NAD+ + H2O <=> Acetate + NADH + H+ (R00710, EC 1.2.1.3). Catalysed by aldehyde dehydrogenase (NAD+): Pfl01_2261.
- Acetaldehyde <=> Acetate. Acetaldehyde + NADP+ + H2O <=> Acetate + NADPH + H+ (R00711, EC 1.2.1.-). Catalysed by aldehyde dehydrogenase: acoD (Pfl01_4989).
- Ethanol <=> Acetaldehyde. Ethanol + NAD+ <=> Acetaldehyde + NADH + H+ (R00754, EC 1.1.1.1). Catalysed by S-(hydroxymethyl)glutathione dehydrogenase / alcohol dehydrogenase: Pfl01_1125; alcohol dehydrogenase: Pfl01_1311.
- (R)-S-Lactoylglutathione => (R)-Lactate. (R)-S-Lactoylglutathione + H2O <=> Glutathione + (R)-Lactate (R01736, EC 3.1.2.6). Catalysed by hydroxyacylglutathione hydrolase: Pfl01_2184, Pfl01_4704.
- (R)-Lactaldehyde <=> Methylglyoxal. (R)-Lactaldehyde + NAD+ <=> Methylglyoxal + NADH + H+ (R02527, EC 1.1.1.79). Catalysed by glyoxylate/hydroxypyruvate reductase: Pfl01_3899.
- Methylglyoxal => (R)-Lactate. (R)-Lactate <=> Methylglyoxal + H2O (R09796, EC 4.2.1.130). Catalysed by D-lactate dehydratase / protein deglycase: yedU (Pfl01_2246).
- (R)-S-Lactoylglutathione <=> Methylglyoxal. (R)-S-Lactoylglutathione <=> Glutathione + Methylglyoxal (R02530, EC 4.4.1.5). Catalysed by lactoylglutathione lyase: Pfl01_2923.
- Ethanol => Acetaldehyde. Ethanol + Ubiquinone <=> Acetaldehyde + Ubiquinol (R09479, EC 1.1.5.5). Catalysed by alcohol dehydrogenase (quinone), cytochrome c subunit: Pfl01_0084.

[Other genes on the map]
- Pfl01_2771: putative D-isomer specific 2-hydroxyacid dehydrogenase family protein [K00090; EC 1.1.1.79, 1.1.1.81, 1.1.1.215]
- Pfl01_0936: 2-ketogluconate reductase [K00090; EC 1.1.1.79, 1.1.1.81, 1.1.1.215]

[Compounds on the reference map, across all species]
Pyruvate; Acetyl-CoA; Acetate; Oxaloacetate; Succinate; Formate; Thiamin diphosphate; Phosphoenolpyruvate; Malonyl-CoA; Acetaldehyde; Fumarate; (S)-Malate; (S)-Lactate; Acetyl phosphate; (R)-Lactate; Acetoacetyl-CoA; (S)-Lactaldehyde; Ethanol; Methylglyoxal; (R)-Lactaldehyde; (R)-2-Hydroxybutane-1,2,4-tricarboxylate; (R)-2-Ethylmalate; alpha-Isopropylmalate; Acetylenedicarboxylate; (R)-S-Lactoylglutathione; 2-Hydroxyethylenedicarboxylate; 2-(alpha-Hydroxyethyl)thiamine diphosphate; Acetyl adenylate; 2-Propylmalate; Enzyme N6-(lipoyl)lysine; Enzyme N6-(dihydrolipoyl)lysine; [Dihydrolipoyllysine-residue acetyltransferase] S-acetyldihydrolipoyllysine

[Modules complete in this genome]
- Pyruvate oxidation, pyruvate => acetyl-CoA (M00307)

[Related pathways]
- Glycolysis / Gluconeogenesis; Citrate cycle (TCA cycle); Fatty acid biosynthesis; Alanine, aspartate and glutamate metabolism; Glycine, serine and threonine metabolism; Valine, leucine and isoleucine biosynthesis; Lysine biosynthesis; Glyoxylate and dicarboxylate metabolism; Propanoate metabolism; Butanoate metabolism; Nicotinate and nicotinamide metabolism
